One subsystem of EMBL GEMs Bacillus smithii DSM 4216, a genome-scale metabolic model of Bacillus smithii DSM 4216: 81 reactions and 9 genes.
The model file names no subsystems; reactions are grouped by the subsystem or pathway that their identifiers have in BiGG, VMH, KEGG or MetaCyc, so a group may be only a fragment of its pathway.

reaction | equation | compartment | EC | gene rule | PMID
Acyl-(acyl carrier protein):phosphate acyltransferase (C12:0) | Dodecanoyl-ACP (n-C12:0ACP) + H+ + Phosphate => Acyl carrier protein + Dodecanoly-phosphate (n-C12:0) | cytosol | - | plsX | -
Acyl-phosphate:glycerol-3-phosphate acyltransferase (C12:0) | Dodecanoly-phosphate (n-C12:0) + Glycerol 3-phosphate => 1-dodecanoyl-sn-glycerol 3-phosphate + H+ + Phosphate | cytosol | - | plsY | -
1-tetradecanoyl-sn-glycerol 3-phosphate O-acyltransferase (n-C12:0) | 1-dodecanoyl-sn-glycerol 3-phosphate + Dodecanoyl-ACP (n-C12:0ACP) => Acyl carrier protein + 1,2-didodecanoyl-sn-glycerol 3-phosphate | cytosol | 2.3.1.51 | - | -
CDP-diacylglycerol synthetase (n-C12:0) | CTP + H+ + 1,2-didodecanoyl-sn-glycerol 3-phosphate => CDP-1,2-didodecanoylglycerol + Diphosphate | cytosol | 2.7.7.41 | BSM4216_RS11735 | -
Phosphatidylserine syntase (n-C12:0) | CDP-1,2-didodecanoylglycerol + L-Serine => CMP + H+ + Phosphatidylserine (didodecanoyl, n-C12:0) | cytosol | 2.7.8.8 | - | -
Phosphatidylserine decarboxylase (n-C12:0) | H+ + Phosphatidylserine (didodecanoyl, n-C12:0) => CO2 + Phosphatidylethanolamine (didodecanoyl, n-C12:0) | cytosol | 4.1.1.65 | - | -
Acyl-(acyl carrier protein):phosphate acyltransferase (C14:0) | H+ + Myristoyl-ACP (n-C14:0ACP) + Phosphate => Acyl carrier protein + Tetradecanoyl-phosphate (n-C14:0) | cytosol | - | plsX | -
Acyl-phosphate:glycerol-3-phosphate acyltransferase (C14:0) | Glycerol 3-phosphate + Tetradecanoyl-phosphate (n-C14:0) => 1-tetradecanoyl-sn-glycerol 3-phosphate + H+ + Phosphate | cytosol | - | plsY | -
1-tetradecanoyl-sn-glycerol 3-phosphate O-acyltransferase (n-C14:0) | 1-tetradecanoyl-sn-glycerol 3-phosphate + Myristoyl-ACP (n-C14:0ACP) => Acyl carrier protein + 1,2-ditetradecanoyl-sn-glycerol 3-phosphate | cytosol | 2.3.1.51 | - | -
CDP-diacylglycerol synthetase (n-C14:0) | CTP + H+ + 1,2-ditetradecanoyl-sn-glycerol 3-phosphate => CDP-1,2-ditetradecanoylglycerol + Diphosphate | cytosol | 2.7.7.41 | BSM4216_RS11735 | -
Phosphatidylglycerol synthase (n-C14:0) | CDP-1,2-ditetradecanoylglycerol + Glycerol 3-phosphate => CMP + H+ + Phosphatidylglycerophosphate (ditetradecanoyl, n-C14:0) | cytosol | - | - | -
Phosphatidylglycerol phosphate phosphatase (n-C14:0) | H2O + Phosphatidylglycerophosphate (ditetradecanoyl, n-C14:0) => Phosphatidylglycerol (ditetradecanoyl, n-C14:0) + Phosphate | cytosol | - | - | -
Acylphosphatase (C14:0) | H2O + Tetradecanoyl-phosphate (n-C14:0) => 2 H+ + Phosphate + Tetradecanoate (n-C14:0) | cytosol | - | BSM4216_RS08525 | -
2-acyl-glycerophospho-ethanolamine acyltransferase (n-C14:0) | 2-Acyl-sn-glycero-3-phosphoethanolamine (n-C14:0) + ATP + Tetradecanoate (n-C14:0) => AMP + Phosphatidylethanolamine (ditetradecanoyl, n-C14:0) + Diphosphate | cytosol | - | - | -
Acyl-(acyl carrier protein):phosphate acyltransferase (C14:1) | H+ + Phosphate + Cis-tetradec-7-enoyl-[acyl-carrier protein] (n-C14:1) => Acyl carrier protein + Tetradecanoyl-phosphate (n-C14:1) | cytosol | - | plsX | -
Acylphosphatase (C14:1) | H2O + Tetradecanoyl-phosphate (n-C14:1) => 2 H+ + Phosphate + Tetradecenoate (n-C14:1) | cytosol | - | BSM4216_RS08525 | -
2-acyl-glycerophospho-ethanolamine acyltransferase (n-C14:1) | 2-Acyl-sn-glycero-3-phosphoethanolamine (n-C14:1) + ATP + Tetradecenoate (n-C14:1) => AMP + Phosphatidylethanolamine (ditetradec-7-enoyl, n-C14:1) + Diphosphate | cytosol | - | - | -
Acyl-(acyl carrier protein):phosphate acyltransferase (C16:0) | H+ + Palmitoyl-ACP (n-C16:0ACP) + Phosphate => Acyl carrier protein + Hexadecanoyl-phosphate (n-C16:0) | cytosol | - | plsX | -
Acyl-phosphate:glycerol-3-phosphate acyltransferase (C16:0) | Glycerol 3-phosphate + Hexadecanoyl-phosphate (n-C16:0) => 1-hexadecanoyl-sn-glycerol 3-phosphate + H+ + Phosphate | cytosol | - | plsY | -
1-hexadecanoyl-sn-glycerol 3-phosphate O-acyltransferase (n-C16:0) | 1-hexadecanoyl-sn-glycerol 3-phosphate + Palmitoyl-ACP (n-C16:0ACP) => Acyl carrier protein + 1,2-dihexadecanoyl-sn-glycerol 3-phosphate | cytosol | 2.3.1.51 | WP_081473120.1 | -
CDP-diacylglycerol synthetase (n-C16:0) | CTP + H+ + 1,2-dihexadecanoyl-sn-glycerol 3-phosphate => CDP-1,2-dihexadecanoylglycerol + Diphosphate | cytosol | 2.7.7.41 | BSM4216_RS11735 | -
Phosphatidylserine syntase (n-C16:0) | CDP-1,2-dihexadecanoylglycerol + L-Serine => CMP + H+ + Phosphatidylserine (dihexadecanoyl, n-C16:0) | cytosol | 2.7.8.8 | - | -
Phosphatidylserine decarboxylase (n-C16:0) | H+ + Phosphatidylserine (dihexadecanoyl, n-C16:0) => CO2 + Phosphatidylethanolamine (dihexadecanoyl, n-C16:0) | cytosol | 4.1.1.65 | - | -
Acylphosphatase (C16:0) | H2O + Hexadecanoyl-phosphate (n-C16:0) => 2 H+ + Hexadecanoate (n-C16:0) + Phosphate | cytosol | - | BSM4216_RS08525 | -
Acyl-(acyl carrier protein):phosphate acyltransferase (C16:1) | H+ + Cis-hexadec-9-enoyl-[acyl-carrier protein] (n-C16:1) + Phosphate => Acyl carrier protein + Hexadecanoyl-phosphate (n-C16:1) | cytosol | - | plsX | -
Acyl-phosphate:glycerol-3-phosphate acyltransferase (C16:1) | Glycerol 3-phosphate + Hexadecanoyl-phosphate (n-C16:1) => 1-hexadec-9-enoyl-sn-glycerol 3-phosphate + H+ + Phosphate | cytosol | - | plsY | -
1-hexadec-7-enoyl-sn-glycerol 3-phosphate O-acyltransferase (n-C16:1) | 1-hexadec-9-enoyl-sn-glycerol 3-phosphate + Cis-hexadec-9-enoyl-[acyl-carrier protein] (n-C16:1) => Acyl carrier protein + 1,2-dihexadec-9-enoyl-sn-glycerol 3-phosphate | cytosol | 2.3.1.51 | WP_081473120.1 | -
CDP-diacylglycerol synthetase (n-C16:1) | CTP + H+ + 1,2-dihexadec-9-enoyl-sn-glycerol 3-phosphate => CDP-1,2-dihexadec-9-enoylglycerol + Diphosphate | cytosol | 2.7.7.41 | BSM4216_RS11735 | -
Phosphatidylserine syntase (n-C16:1) | CDP-1,2-dihexadec-9-enoylglycerol + L-Serine => CMP + H+ + Phosphatidylserine (dihexadec-9-enoyl, n-C16:1) | cytosol | 2.7.8.8 | - | -
Phosphatidylserine decarboxylase (n-C16:1) | H+ + Phosphatidylserine (dihexadec-9-enoyl, n-C16:1) => CO2 + Phosphatidylethanolamine (dihexadec-9enoyl, n-C16:1) | cytosol | 4.1.1.65 | - | -
Acylphosphatase (C16:1) | H2O + Hexadecanoyl-phosphate (n-C16:1) => 2 H+ + Hexadecenoate (n-C16:1) + Phosphate | cytosol | - | BSM4216_RS08525 | -
Acyl-(acyl carrier protein):phosphate acyltransferase (C18:0) | H+ + Octadecanoyl-ACP (n-C18:0ACP) + Phosphate => Acyl carrier protein + Octadecanoyl-phosphate (n-C18:0) | cytosol | - | plsX | -
Acyl-phosphate:glycerol-3-phosphate acyltransferase (C18:0) | Glycerol 3-phosphate + Octadecanoyl-phosphate (n-C18:0) => 1-octadecanoyl-sn-glycerol 3-phosphate + H+ + Phosphate | cytosol | - | plsY | -
1-octadecanoyl-sn-glycerol 3-phosphate O-acyltransferase (n-C18:0) | 1-octadecanoyl-sn-glycerol 3-phosphate + Octadecanoyl-ACP (n-C18:0ACP) => Acyl carrier protein + 1,2-dioctadecanoyl-sn-glycerol 3-phosphate | cytosol | 2.3.1.51 | WP_081473120.1 | -
CDP-diacylglycerol synthetase (n-C18:0) | CTP + H+ + 1,2-dioctadecanoyl-sn-glycerol 3-phosphate => CDP-1,2-dioctadecanoylglycerol + Diphosphate | cytosol | 2.7.7.41 | BSM4216_RS11735 | -
Phosphatidylserine syntase (n-C18:0) | CDP-1,2-dioctadecanoylglycerol + L-Serine => CMP + H+ + Phosphatidylserine (dioctadecanoyl, n-C18:0) | cytosol | 2.7.8.8 | - | -
Phosphatidylserine decarboxylase (n-C18:0) | H+ + Phosphatidylserine (dioctadecanoyl, n-C18:0) => CO2 + Phosphatidylethanolamine (dioctadecanoyl, n-C18:0) | cytosol | 4.1.1.65 | - | -
Acyl-(acyl carrier protein):phosphate acyltransferase (C18:1) | H+ + Cis-octadec-11-enoyl-[acyl-carrier protein] (n-C18:1) + Phosphate => Acyl carrier protein + Octadecanoyl-phosphate (n-C18:1) | cytosol | - | plsX | -
Acyl-phosphate:glycerol-3-phosphate acyltransferase (C18:1) | Glycerol 3-phosphate + Octadecanoyl-phosphate (n-C18:1) => 1-octadec-11-enoyl-sn-glycerol 3-phosphate + H+ + Phosphate | cytosol | - | plsY | -
1-octadec-7-enoyl-sn-glycerol 3-phosphate O-acyltransferase (n-C18:1) | 1-octadec-11-enoyl-sn-glycerol 3-phosphate + Cis-octadec-11-enoyl-[acyl-carrier protein] (n-C18:1) => Acyl carrier protein + 1,2-dioctadec-11-enoyl-sn-glycerol 3-phosphate | cytosol | 2.3.1.51 | WP_081473120.1 | -
CDP-diacylglycerol synthetase (n-C18:1) | CTP + H+ + 1,2-dioctadec-11-enoyl-sn-glycerol 3-phosphate => CDP-1,2-dioctadec-11-enoylglycerol + Diphosphate | cytosol | 2.7.7.41 | BSM4216_RS11735 | -
Phosphatidylserine syntase (n-C18:1) | CDP-1,2-dioctadec-11-enoylglycerol + L-Serine => CMP + H+ + Phosphatidylserine (dioctadec-11-enoyl, n-C18:1) | cytosol | 2.7.8.8 | - | -
Phosphatidylserine decarboxylase (n-C18:1) | H+ + Phosphatidylserine (dioctadec-11-enoyl, n-C18:1) => CO2 + Phosphatidylethanolamine (dioctadec-11-enoyl, n-C18:1) | cytosol | 4.1.1.65 | - | -
Acylphosphatase (C18:1) | H2O + Octadecanoyl-phosphate (n-C18:1) => 2 H+ + Octadecenoate (n-C18:1) + Phosphate | cytosol | - | BSM4216_RS08525 | -
Aldose reductase (acetol) | Acetol + H+ + Nicotinamide adenine dinucleotide - reduced => (R)-Propane-1,2-diol + Nicotinamide adenine dinucleotide | cytosol | - | - | -
Lysophospholipase L2 (2-acylglycerophosphotidate, n-C14:0) | 2-tetradecanoyl-sn-glycerol 3-phosphate + H2O => Glycerol 3-phosphate + 2 H+ + Tetradecanoate (n-C14:0) | cytosol | 3.1.1.5 | - | -
Glycerol-3-phosphate acyltransferase (C12:0) | Dodecanoyl-ACP (n-C12:0ACP) + Glycerol 3-phosphate => 1-dodecanoyl-sn-glycerol 3-phosphate + Acyl carrier protein | cytosol | 2.3.1.15 | plsX | -
Glycerol-3-phosphate acyltransferase (C14:0) | Glycerol 3-phosphate + Myristoyl-ACP (n-C14:0ACP) => 1-tetradecanoyl-sn-glycerol 3-phosphate + Acyl carrier protein | cytosol | 2.3.1.15 | plsX | -
Glycerol-3-phosphate acyltransferase (C16:0) | Glycerol 3-phosphate + Palmitoyl-ACP (n-C16:0ACP) => 1-hexadecanoyl-sn-glycerol 3-phosphate + Acyl carrier protein | cytosol | 2.3.1.15 | plsY or plsX | -
Glycerol-3-phosphate acyltransferase (C16:1) | Glycerol 3-phosphate + Cis-hexadec-9-enoyl-[acyl-carrier protein] (n-C16:1) => 1-hexadec-9-enoyl-sn-glycerol 3-phosphate + Acyl carrier protein | cytosol | 2.3.1.15 | plsY or plsX | -
Glycerol-3-phosphate acyltransferase (C18:0) | Glycerol 3-phosphate + Octadecanoyl-ACP (n-C18:0ACP) => 1-octadecanoyl-sn-glycerol 3-phosphate + Acyl carrier protein | cytosol | 2.3.1.15 | plsY or plsX | -
Glycerol-3-phosphate acyltransferase (C18:1) | Glycerol 3-phosphate + Cis-octadec-11-enoyl-[acyl-carrier protein] (n-C18:1) => 1-octadec-11-enoyl-sn-glycerol 3-phosphate + Acyl carrier protein | cytosol | 2.3.1.15 | plsY or plsX | -
Glycerol-3-phosphate dehydrogenase (NAD) | Glycerol 3-phosphate + Nicotinamide adenine dinucleotide <=> Dihydroxyacetone phosphate + H+ + Nicotinamide adenine dinucleotide - reduced | cytosol | 1.1.1.94 | lhgO or BSM4216_RS09650 | -
Glycerol 3 phosphate dehydrogenase  menaquinone 7 | Glycerol 3-phosphate + Menaquinone 7 => Dihydroxyacetone phosphate + Menaquinol 7 | cytosol | - | BSM4216_RS01800 | -
Lysophospholipase L2 (2-acylglycerophosphotidate, n-C16:1) | 2-hexadec-9-enoyl-sn-glycerol 3-phosphate + H2O => Glycerol 3-phosphate + 2 H+ + Hexadecenoate (n-C16:1) | cytosol | - | - | -
Lysophospholipase L2 (2-acylglycerophosphotidate, n-C18:0) | 2-octadecanoyl-sn-glycerol 3-phosphate + H2O => Glycerol 3-phosphate + 2 H+ + Octadecanoate (n-C18:0) | cytosol | 3.1.1.5 | - | -
Lysophospholipase L2 (2-acylglycerophosphotidate, n-C18:1) | 2-octadec-11-enoyl-sn-glycerol 3-phosphate + H2O => Glycerol 3-phosphate + 2 H+ + Octadecenoate (n-C18:1) | cytosol | - | - | -
Lysophospholipase L2 (2-acylglycerophosphoethanolamine, n-C16:0) | 2-Acyl-sn-glycero-3-phosphoethanolamine (n-C16:0) + H2O => Sn-Glycero-3-phosphoethanolamine + H+ + Hexadecanoate (n-C16:0) | cytosol | 3.1.1.5 | - | -
Glycerophosphodiester phosphodiesterase (Glycerophosphoethanolamine) | Sn-Glycero-3-phosphoethanolamine + H2O => Ethanolamine + Glycerol 3-phosphate + H+ | cytosol | 3.1.4.46 | BSM4216_RS10225 | -
Lysophospholipase L2 (2-acylglycerophosphoethanolamine, n-C16:1) | 2-Acyl-sn-glycero-3-phosphoethanolamine (n-C16:1) + H2O => Sn-Glycero-3-phosphoethanolamine + H+ + Hexadecenoate (n-C16:1) | cytosol | - | - | -
Lysophospholipase L2 (2-acylglycerophosphoethanolamine, n-C18:0) | 2-Acyl-sn-glycero-3-phosphoethanolamine (n-C18:0) + H2O => Sn-Glycero-3-phosphoethanolamine + H+ + Octadecanoate (n-C18:0) | cytosol | 3.1.1.5 | - | -
Lysophospholipase L2 (2-acylglycerophosphoethanolamine, n-C18:1) | 2-Acyl-sn-glycero-3-phosphoethanolamine (n-C18:1) + H2O => Sn-Glycero-3-phosphoethanolamine + H+ + Octadecenoate (n-C18:1) | cytosol | - | - | -
Lysophospholipase L2 (2-acylglycerophosphoglycerol, n-C14:0) | 2-Acyl-sn-glycero-3-phosphoglycerol (n-C14:0) + H2O => Glycerophosphoglycerol + H+ + Tetradecanoate (n-C14:0) | cytosol | - | - | -
Glycerophosphodiester phosphodiesterase (Glycerophosphoglycerol) | Glycerophosphoglycerol + H2O => Glycerol + Glycerol 3-phosphate + H+ | cytosol | 3.1.4.46 | BSM4216_RS10225 | -
Phospholipase A1 (phosphatidate, n-C14:0) (periplasm) | H2O + 1,2-ditetradecanoyl-sn-glycerol 3-phosphate => 2-tetradecanoyl-sn-glycerol 3-phosphate + Tetradecanoate (n-C14:0) | periplasm | 3.1.1.32 | - | -
Phospholipase A1 (phosphatidate, n-C16:1) (periplasm) | H2O + 1,2-dihexadec-9-enoyl-sn-glycerol 3-phosphate => 2-hexadec-9-enoyl-sn-glycerol 3-phosphate + Hexadecenoate (n-C16:1) | periplasm | - | - | -
Phospholipase A1 (phosphatidate, n-C18:0) (periplasm) | H2O + 1,2-dioctadecanoyl-sn-glycerol 3-phosphate => 2-octadecanoyl-sn-glycerol 3-phosphate + Octadecanoate (n-C18:0) | periplasm | 3.1.1.32 | - | -
Phospholipase A1 (phosphatidate, n-C18:1) (periplasm) | H2O + 1,2-dioctadec-11-enoyl-sn-glycerol 3-phosphate => 2-octadec-11-enoyl-sn-glycerol 3-phosphate + Octadecenoate (n-C18:1) | periplasm | - | - | -
Phospholipase A1 (phosphatidylethanolamine, n-C14:0) (periplasm) | H2O + Phosphatidylethanolamine (ditetradecanoyl, n-C14:0) => 2-Acyl-sn-glycero-3-phosphoethanolamine (n-C14:0) + H+ + Tetradecanoate (n-C14:0) | periplasm | - | - | -
Phospholipase A1 (phosphatidylethanolamine, n-C14:1) (periplasm) | H2O + Phosphatidylethanolamine (ditetradec-7-enoyl, n-C14:1) => 2-Acyl-sn-glycero-3-phosphoethanolamine (n-C14:1) + H+ + Tetradecenoate (n-C14:1) | periplasm | - | - | -
Phospholipase A1 (phosphatidylethanolamine, n-C16:0) (periplasm) | H2O + Phosphatidylethanolamine (dihexadecanoyl, n-C16:0) => 2-Acyl-sn-glycero-3-phosphoethanolamine (n-C16:0) + H+ + Hexadecanoate (n-C16:0) | periplasm | 3.1.1.32 | - | -
Phospholipase A1 (phosphatidylethanolamine, n-C16:1) (periplasm) | H2O + Phosphatidylethanolamine (dihexadec-9enoyl, n-C16:1) => 2-Acyl-sn-glycero-3-phosphoethanolamine (n-C16:1) + H+ + Hexadecenoate (n-C16:1) | periplasm | - | - | -
Phospholipase A1 (phosphatidylethanolamine, n-C18:0) (periplasm) | H2O + Phosphatidylethanolamine (dioctadecanoyl, n-C18:0) => 2-Acyl-sn-glycero-3-phosphoethanolamine (n-C18:0) + H+ + Octadecanoate (n-C18:0) | periplasm | 3.1.1.32 | - | -
Phospholipase A1 (phosphatidylethanolamine, n-C18:1) (periplasm) | H2O + Phosphatidylethanolamine (dioctadec-11-enoyl, n-C18:1) => 2-Acyl-sn-glycero-3-phosphoethanolamine (n-C18:1) + H+ + Octadecenoate (n-C18:1) | periplasm | - | - | -
Phospholipase A1 (phosphatidylglycerol, n-C14:0) (periplasm) | H2O + Phosphatidylglycerol (ditetradecanoyl, n-C14:0) => 2-Acyl-sn-glycero-3-phosphoglycerol (n-C14:0) + H+ + Tetradecanoate (n-C14:0) | periplasm | - | - | -
Phospholipase A2 (phosphatidate, n-C12:0) (periplasm) | H2O + 1,2-didodecanoyl-sn-glycerol 3-phosphate => 1-dodecanoyl-sn-glycerol 3-phosphate + Dodecanoate (n-C12:0) + H+ | periplasm | 3.1.1.4 | - | -
Lysophospholipase L1 (2-acylglycerophosphotidate, n-C12:0) (periplasm) | 1-dodecanoyl-sn-glycerol 3-phosphate + H2O => Dodecanoate (n-C12:0) + Glycerol 3-phosphate + H+ | periplasm | 3.1.1.5 | - | -
Phospholipase A2 (phosphatidate, n-C16:0) (periplasm) | H2O + 1,2-dihexadecanoyl-sn-glycerol 3-phosphate => 1-hexadecanoyl-sn-glycerol 3-phosphate + H+ + Hexadecanoate (n-C16:0) | periplasm | 3.1.1.4 | - | -
Lysophospholipase L1 (2-acylglycerophosphotidate, n-C16:0) (periplasm) | 1-hexadecanoyl-sn-glycerol 3-phosphate + H2O => Glycerol 3-phosphate + H+ + Hexadecanoate (n-C16:0) | periplasm | 3.1.1.5 | - | -
Phospholipase A2 (phosphatidylethanolamine, n-C12:0) (periplasm) | H2O + Phosphatidylethanolamine (didodecanoyl, n-C12:0) => 1-Acyl-sn-glycero-3-phosphoethanolamine (n-C12:0) + Dodecanoate (n-C12:0) + H+ | periplasm | - | - | -
Lysophospholipase L1 (2-acylglycerophosphoethanolamine, n-C12:0) (periplasm) | 1-Acyl-sn-glycero-3-phosphoethanolamine (n-C12:0) + H2O => Dodecanoate (n-C12:0) + Sn-Glycero-3-phosphoethanolamine + H+ | periplasm | - | - | -

Genes: plsX, WP_081473120.1, plsY, BSM4216_RS08525, BSM4216_RS11735, lhgO, BSM4216_RS09650, BSM4216_RS01800, BSM4216_RS10225

Subsystem: Glycerophospholipid metabolism